AGORA2 Streptococcus agalactiae str Gottschalk 1003A: Fatty acid oxidation
Organism: Streptococcus agalactiae str Gottschalk 1003A
11 reactions and 11 genes.

1. acetyl-CoA C-acyltransferase (butanoyl-CoA) (r), EC 2.3.1.16
   Acetyl-CoA + Butanoyl-CoA <-> 3-Oxohexanoyl-CoA + CoA  (cytosol)
   Genes: SAG0194_RS121455 or (SAG0194_RS121455 or WP_000796109.1)
   MetaNetX MNXR343

2. acetyl-CoA C-acyltransferase (hexanoyl-CoA) (r), EC 2.3.1.16
   Acetyl-CoA + Hexanoyl-CoA (n-C6:0CoA) <-> 3-Oxooctanoyl-CoA + CoA  (cytosol)
   Genes: SAG0194_RS121455
   MetaNetX MNXR344

3. acetyl-CoA C-acyltransferase (octanoyl-CoA) (r), EC 2.3.1.16
   Acetyl-CoA + Octanoyl-CoA (n-C8:0CoA) <-> 3-Oxodecanoyl-CoA + CoA  (cytosol)
   Genes: SAG0194_RS121455
   MetaNetX MNXR345

4. acetyl-CoA C-acyltransferase (decanoyl-CoA) (r), EC 2.3.1.16
   Acetyl-CoA + Decanoyl-CoA (n-C10:0CoA) <-> 3-Oxododecanoyl-CoA + CoA  (cytosol)
   Genes: SAG0194_RS121455
   MetaNetX MNXR346

5. acetyl-CoA C-acyltransferase (dodecanoyl-CoA) (r), EC 2.3.1.16
   Acetyl-CoA + Dodecanoyl-CoA (n-C12:0CoA) <-> 3-Oxotetradecanoyl-CoA + CoA  (cytosol)
   Genes: SAG0194_RS121455
   MetaNetX MNXR347

6. acetyl-CoA C-acyltransferase (tetradecanoyl-CoA) (r), EC 2.3.1.16
   Acetyl-CoA + Tetradecanoyl-CoA (n-C14:0CoA) <-> 3-oxopalmitoyl-CoA(4-) + CoA  (cytosol)
   Genes: SAG0194_RS121455
   MetaNetX MNXR348

7. Acetyl Coenzyme A Acp Transacylase, EC 2.3.1.38
   acyl carrier protein + Acetyl-CoA <-> Acetyl-ACP + CoA  (cytosol)
   Genes: (SAG0194_RS117440 or SAG0194_RS119975) and SAG0194_RS117465
   MetaNetX MNXR35617

8. (3S)-3-Hydroxyacyl-CoA:NAD+ oxidoreductase
   (S)-3-Hydroxyacyl-CoA + NAD+ <-> 3-Oxoacyl-CoA + H+ + NADH  (cytosol)
   Genes: SAG0194_RS111915

9. (S)-3-Hydroxybutanoyl-CoA:NADP+ oxidoreductase
   3-Hydroxybutanoyl-CoA + NADP+ <-> Acetoacetyl-CoA + 2 H+ + NADPH  (cytosol)
   Genes: SAG0194_RS111915 or WP_000153115.1

10. Malonyl Coenzyme A-Acp Transacylase, EC 2.3.1.85
   acyl carrier protein + Malonyl-CoA <-> CoA + Malonyl-[acyl-carrier protein]  (cytosol)
   Genes: SAG0194_RS117450 or WP_001045399.1
   MetaNetX MNXR35619

11. Palmitoyl-CoA:retinol O-acyltransferase
   O2 + Palmitoyl-CoA (n-C16:0CoA) + All-trans-Retinol -> Retinyl Palmitate + CoA + H2O  (cytosol)
   Genes: WP_032457461.1 or SAG0194_RS119750